AGORA2 Escherichia coli KTE26: Glycerophospholipid metabolism (part 1 of 2)
Organism: Escherichia coli KTE26
207 reactions and 77 genes.

reaction | equation | compartment | EC | gene rule | PMID
AAGPH: 2-Acyl-1-(1-alkenyl)-sn-glycero-3-phosphate hydrolase | 2-Acyl-1-(1-Alkenyl)-Sn-Glycero-3-Phosphate + H2O <=> 1-Alkenyl-2-acylglycerol + 2 H+ + phosphate | cytosol | - | WP_001309561.1 | -
AAGCPT: CDPcholine:1-alkenyl-2-acylglycerol cholinephosphotransferase | 1-Alkenyl-2-acylglycerol + CDPcholine <=> Choline plasmalogen + CMP + H+ | cytosol | - | WP_001308745.1 | -
AGPAT: Acetyl-CoA:1-alkyl-sn-glycero-3-phosphate 2-O-acetyltransferase | 1-alkyl-sn-glycerol 3-phosphate(1-) + Acetyl-CoA + H+ <=> 2-Acetyl-1-alkyl-sn-glycero-3-phosphate + CoA | cytosol | - | WEK_RS13345 or WP_000989429.1 | -
AIHPDCOATA: 14-methyl-hexa-decanoyl-ACP[acyl-carrier-protein] transferase | 14-methyl-hexa-decanoyl-ACP + CoA <=> acyl carrier protein + fa12coa,Anteiso-C17:0 CoA Anteisoheptadecanoyl-CoA | cytosol | 2.3.1.180 | WEK_RS16965 | -
2MBCOATA: 2-methylbutanoyl-CoA[acyl-carrier-protein] transferase | 2-methylbutanoyl-CoA(4-) + acyl carrier protein <=> 2-methylbutanoyl-ACP,2-methylbutyryl-ACP + CoA | cytosol | 2.3.1.180 | WEK_RS16965 | -
AIPDCOATA: 12-methyl-tetra-decanoyl-ACP[acyl-carrier-protein] transferase | 12-methyl-tetra-decanoyl-ACP + CoA <=> acyl carrier protein + fa4coa,Anteiso-C15:0 CoA Anteisopentadecanoyl-CoA | cytosol | 2.3.1.180 | WEK_RS16965 | -
IBCOATA: 2-methylpropionyl-CoA[acyl-carrier-protein] transferase | acyl carrier protein + isobutyryl-CoA(4-) <=> 2-methylpropionyl-ACP,isobutyryl-ACP + CoA | cytosol | 2.3.1.180 | WEK_RS16965 | -
IHDCOATA: 14-methyl-pentadecanoyl-ACP[acyl-carrier-protein] transferase | 14-methyl-pentadecanoyl-ACP + CoA <=> acyl carrier protein + fa6coa,Iso-C16:0 CoA Isohexadecanoyl-CoA | cytosol | 2.3.1.180 | WEK_RS16965 | -
IHPDCOATA: 15-methyl-hexa-decanoyl-ACP[acyl-carrier-protein] transferase | 15-methyl-hexa-decanoyl-ACP + CoA <=> acyl carrier protein + fa11coa, Iso-C17:0 CoA Isoheptadecanoyl-CoA | cytosol | 2.3.1.180 | WEK_RS16965 | -
IPDCOATA: 13-methyl-tetra-decanoyl-ACP[acyl-carrier-protein] transferase | 13-methyl-tetra-decanoyl-ACP + CoA <=> acyl carrier protein + fa3coa,Iso-C15:0 CoA Isopentadecanoyl-CoA | cytosol | 2.3.1.180 | WEK_RS16965 | -
ITDCOATA: 12-methyl-tridecanoyl-ACP[acyl-carrier-protein] transferase | 12-methyl-tridecanoyl-ACP + CoA <=> acyl carrier protein + fa1coa,Iso-C14:0 CoA Isotetradecanoyl-CoA | cytosol | 2.3.1.180 | WEK_RS16965 | -
IVCOATA: 3-methylbutanoyl-CoA[acyl-carrier-protein] transferase | acyl carrier protein + Isovaleryl-CoA <=> 3-methylbutanoyl-ACP,isovaleryl-ACP + CoA | cytosol | 2.3.1.180 | WEK_RS16965 | -
PMTCOATA: hexadecanoyl-ACP[acyl-carrier-protein] transferase | CoA + Palmitoyl-ACP (n-C16:0ACP) <=> acyl carrier protein + Palmitoyl-CoA (n-C16:0CoA) | cytosol | 2.3.1.180 | WEK_RS16965 | -
STCOATA: stearyl-ACP[acyl-carrier-protein] transferase | CoA + Octadecanoyl-ACP (n-C18:0ACP) <=> acyl carrier protein + Stearoyl-CoA (n-C18:0CoA) | cytosol | 2.3.1.180 | WEK_RS16965 | -
TDCOATA: tetradecanoyl-ACP[acyl-carrier-protein] transferase | CoA + Myristoyl-ACP (n-C14:0ACP) <=> acyl carrier protein + Tetradecanoyl-CoA (n-C14:0CoA) | cytosol | 2.3.1.180 | WEK_RS16965 | -
ACOAAGPAT140: myristoyl-1-acylglycerol-3-phosphate O-acyltransferase | 1-tetradecanoyl-sn-glycerol 3-phosphate + Tetradecanoyl-CoA (n-C14:0CoA) => CoA + 1,2-ditetradecanoyl-sn-glycerol 3-phosphate | cytosol | 2.3.1.51 | WEK_RS06415 or WP_000965722.1 or WP_001309817.1 or WEK_RS27050 | -
DASYN140: CDP-diacylglycerol synthetase (n-C14:0) | CTP + H+ + 1,2-ditetradecanoyl-sn-glycerol 3-phosphate => CDP-1,2-ditetradecanoylglycerol + Diphosphate | cytosol | 2.7.7.41 | WEK_RS22005 or WP_000922446.1 or WEK_RS15180 | -
CDAPPA140: CDP-Diacylglycerol pyrophostatase (n-C14:0) | CDP-1,2-ditetradecanoylglycerol + H2O => CMP + 2 H+ + 1,2-ditetradecanoyl-sn-glycerol 3-phosphate | cytosol | 3.6.1.26 | WEK_RS01915 or WP_000708998.1 | -
PGSA140: Phosphatidylglycerol synthase (n-C14:0) | CDP-1,2-ditetradecanoylglycerol + Glycerol 3-phosphate => CMP + H+ + Phosphatidylglycerophosphate (ditetradecanoyl, n-C14:0) | cytosol | 2.7.8.5 | WEK_RS15185 or WP_001160187.1 or WEK_RS12540 | -
PGPP140: phosphatidylglycerol phosphate phosphatase (n-C14:0) | H2O + Phosphatidylglycerophosphate (ditetradecanoyl, n-C14:0) => Phosphatidylglycerol (ditetradecanoyl, n-C14:0) + phosphate | cytosol | 3.1.3.27 | (WP_000154043.1 or WEK_RS20625) or (WP_001256552.1 or WEK_RS15530) | -
CLPNS140: myristoyl-cardiolipin synthase | 2 Phosphatidylglycerol (ditetradecanoyl, n-C14:0) <=> cardiolipin (tetratetradecanoyl, n-C14:0) + Glycerol | cytosol | 2.7.8.- | WEK_RS15675 or WEK_RS18410 | -
CLPNS160: palmitoyl-cardiolipin synthase | 2 Phosphatidylglycerol (dihexadecanoyl, n-C16:0) <=> cardiolipin (tetrahexadecanoyl, n-C16:0) + Glycerol | cytosol | 2.7.8.- | WEK_RS18410 or WEK_RS15675 | -
CLPNS180: stearoyl-cardiolipin synthase | 2 Phosphatidylglycerol (dioctadecanoyl, n-C18:0) <=> cardiolipin (tetraoctadecanoyl, n-C18:0) + Glycerol | cytosol | 2.7.8.- | WEK_RS18410 or WEK_RS15675 | -
CLPNSAI15: anteisopentadecanoyl-cardiolipin synthase | 2 Phosphatidylglycerol (12-methyl-tetradecanoyl, anteiso-C15) <=> cardiolipin (12-methyl-tetradecanoyl, anteiso-C15) + Glycerol | cytosol | 2.7.8.- | WEK_RS15675 or WEK_RS18410 | -
CLPNSAI17: anteisoheptadecanoyl-cardiolipin synthase | 2 Phosphatidylglycerol (14-methyl-hexadecanoyl, anteiso-C17) <=> cardiolipin (14-methyl-hexadecanoyl, anteiso-C17) + Glycerol | cytosol | 2.7.8.- | WEK_RS18410 or WEK_RS15675 | -
CLPNSI14: isotetradecanoyl-cardiolipin synthase | 2 Phosphatidylglycerol (12-methyltridecanoyl, iso-C14) <=> cardiolipin (12-methyl-tridecanoyl, iso-C14) + Glycerol | cytosol | 2.7.8.- | WEK_RS18410 or WEK_RS15675 | -
CLPNSI15: isopentadecanoyl-cardiolipin synthase | 2 Phosphatidylglycerol (13-methyltetradecanoyl, iso-C15) <=> cardiolipin (13-methyl-tetradecanoyl, iso-C15) + Glycerol | cytosol | 2.7.8.- | WEK_RS18410 or WEK_RS15675 | -
CLPNSI16: isohexadecanoyl-cardiolipin synthase | 2 Phosphatidylglycerol (14-methylpentadecanoyl, iso-C16) <=> cardiolipin (14-methyl-pentadecanoyl, iso-C16) + Glycerol | cytosol | 2.7.8.- | WEK_RS15675 or WEK_RS18410 | -
CLPNSI17: isoheptadecanoyl-cardiolipin synthase | 2 Phosphatidylglycerol (15-methyl-hexadecanoyl, iso-C17) <=> cardiolipin (15-methyl-hexadecanoyl, iso-C17) + Glycerol | cytosol | 2.7.8.- | WEK_RS15675 or WEK_RS18410 | -
GLYCDH: Glycerol dehydratase | Glycerol => 3-Hydroxypropanal + H2O | cytosol | 4.2.1.30 | WP_001256906.1 | -
GLYCDx: Glycerol dehydrogenase | Glycerol + NAD+ => glycerone + H+ + NADH | cytosol | 1.1.1.6 | (WEK_RS19555 or WEK_RS01755 or WP_000373992.1) or (WEK_RS01755 or WP_000373992.1 or WEK_RS19555) | -
GLYH: Glycerol hydro-lyase | Glycerol <=> H2O + (S)-lactaldehyde | cytosol | 4.2.1.30 | WP_001256906.1 | -
GLYK: Glycerol Kinase | ATP + Glycerol => ADP + Glycerol 3-phosphate + H+ | cytosol | 2.7.1.30 | WEK_RS01875 or WP_000136788.1 | -
G3PAT120: glycerol-3-phosphate acyltransferase (C12:0) | Dodecanoyl-ACP (n-C12:0ACP) + Glycerol 3-phosphate => 1-acyl-sn-glycerol 3-phosphate(2-) + acyl carrier protein | cytosol | 2.3.1.15 | (WEK_RS01320 or WP_001272796.1) or (WEK_RS16975 and WEK_RS06230) | -
AGPAT120: 1-tetradecanoyl-sn-glycerol 3-phosphate O-acyltransferase (n-C12:0) | 1-acyl-sn-glycerol 3-phosphate(2-) + Dodecanoyl-ACP (n-C12:0ACP) => acyl carrier protein + 1,2-didodecanoyl-sn-glycerol 3-phosphate | cytosol | 2.3.1.51 | WP_001309817.1 or WEK_RS27050 or WP_000965722.1 or WEK_RS06415 | -
DASYN120: CDP-diacylglycerol synthetase (n-C12:0) | CTP + H+ + 1,2-didodecanoyl-sn-glycerol 3-phosphate => CDP-1,2-didodecanoylglycerol + Diphosphate | cytosol | 2.7.7.41 | WP_000922446.1 or WEK_RS15180 or WEK_RS22005 | -
CDAPPA120: CDP-Diacylglycerol pyrophostatase (n-C12:0) | CDP-1,2-didodecanoylglycerol + H2O => CMP + 2 H+ + 1,2-didodecanoyl-sn-glycerol 3-phosphate | cytosol | 3.6.1.26 | WP_000708998.1 or WEK_RS01915 | -
PGSA120: Phosphatidylglycerol synthase (n-C12:0) | CDP-1,2-didodecanoylglycerol + Glycerol 3-phosphate => CMP + H+ + Phosphatidylglycerophosphate (didodecanoyl, n-C12:0) | cytosol | 2.7.8.5 | WEK_RS15185 or WP_001160187.1 or WEK_RS12540 | -
PGPP120: phosphatidylglycerol phosphate phosphatase (n-C14:0) | H2O + Phosphatidylglycerophosphate (didodecanoyl, n-C12:0) => Phosphatidylglycerol (didodecanoyl, n-C12:0) + phosphate | cytosol | 3.1.3.27 | (WEK_RS20625 or WP_000154043.1) or (WEK_RS15530 or WP_001256552.1) | -
PSSA120: Phosphatidylserine syntase (n-C12:0) | CDP-1,2-didodecanoylglycerol + L-serine => CMP + H+ + phosphatidylserine (didodecanoyl, n-C12:0) | cytosol | 2.7.8.8 | WEK_RS09120 | -
PSD120: Phosphatidylserine decarboxylase (n-C12:0) | H+ + phosphatidylserine (didodecanoyl, n-C12:0) => CO2 + phosphatidylethanolamine (didodecanoyl, n-C12:0) | cytosol | 4.1.1.65 | WEK_RS00740 | -
LPLIPAL1A120: Lysophospholipase L1 (2-acylglycerophosphotidate, n-C12:0) | 1-acyl-sn-glycerol 3-phosphate(2-) + H2O => laurate + Glycerol 3-phosphate + H+ | cytosol | 3.1.1.5 | WEK_RS02350 or WP_000487648.1 | -
G3PAT140: glycerol-3-phosphate acyltransferase (C14:0) | Glycerol 3-phosphate + Myristoyl-ACP (n-C14:0ACP) => 1-tetradecanoyl-sn-glycerol 3-phosphate + acyl carrier protein | cytosol | 2.3.1.15 | (WEK_RS01320 or WP_001272796.1) or (WEK_RS16975 and WEK_RS06230) | -
AGPAT140: 1-tetradecanoyl-sn-glycerol 3-phosphate O-acyltransferase (n-C14:0) | 1-tetradecanoyl-sn-glycerol 3-phosphate + Myristoyl-ACP (n-C14:0ACP) => acyl carrier protein + 1,2-ditetradecanoyl-sn-glycerol 3-phosphate | cytosol | 2.3.1.51 | WP_001309817.1 or WEK_RS27050 or WP_000965722.1 or WEK_RS06415 | -
LPLIPAL1A140: Lysophospholipase L1 (2-acylglycerophosphotidate, n-C14:0) | 1-tetradecanoyl-sn-glycerol 3-phosphate + H2O => Glycerol 3-phosphate + H+ + tetradecanoate (n-C14:0) | cytosol | 3.1.1.5 | WP_000487648.1 or WEK_RS02350 | -
G3PAT141: glycerol-3-phosphate acyltransferase (C14:1) | Glycerol 3-phosphate + cis-tetradec-7-enoyl-[acyl-carrier protein] (n-C14:1) => 1-tetradec-7-enoyl-sn-glycerol 3-phosphate + acyl carrier protein | cytosol | 2.3.1.15 | (WP_001272796.1 or WEK_RS01320) or (WEK_RS06230 and WEK_RS16975) | -
AGPAT141: 1-tetradec-7-enoyl-sn-glycerol 3-phosphate O-acyltransferase (n-C14:1) | 1-tetradec-7-enoyl-sn-glycerol 3-phosphate + cis-tetradec-7-enoyl-[acyl-carrier protein] (n-C14:1) => acyl carrier protein + 1,2-ditetradec-7-enoyl-sn-glycerol 3-phosphate | cytosol | 2.3.1.51 | WEK_RS06415 or WP_000965722.1 or WP_001309817.1 or WEK_RS27050 | -
DASYN141: CDP-diacylglycerol synthetase (n-C14:1) | CTP + H+ + 1,2-ditetradec-7-enoyl-sn-glycerol 3-phosphate => CDP-1,2-ditetradec-7-enoylglycerol + Diphosphate | cytosol | 2.7.7.41 | WEK_RS22005 or WEK_RS15180 or WP_000922446.1 | -
CDAPPA141: CDP-Diacylglycerol pyrophostatase (n-C14:1) | CDP-1,2-ditetradec-7-enoylglycerol + H2O => CMP + 2 H+ + 1,2-ditetradec-7-enoyl-sn-glycerol 3-phosphate | cytosol | 3.6.1.26 | WEK_RS01915 or WP_000708998.1 | -
PGSA141: Phosphatidylglycerol synthase (n-C14:1) | CDP-1,2-ditetradec-7-enoylglycerol + Glycerol 3-phosphate => CMP + H+ + Phosphatidylglycerophosphate (ditetradec-7-enoyl, n-C14:1) | cytosol | 2.7.8.5 | WP_001160187.1 or WEK_RS12540 or WEK_RS15185 | -
PGPP141: phosphatidylglycerol phosphate phosphatase (n-C14:1) | H2O + Phosphatidylglycerophosphate (ditetradec-7-enoyl, n-C14:1) => Phosphatidylglycerol (ditetradec-7-enoyl, n-C14:1) + phosphate | cytosol | 3.1.3.27 | (WP_000154043.1 or WEK_RS20625) or (WP_001256552.1 or WEK_RS15530) | -
PSSA141: Phosphatidylserine syntase (n-C14:1) | CDP-1,2-ditetradec-7-enoylglycerol + L-serine => CMP + H+ + phosphatidylserine (ditetradec-7-enoyl, n-C14:1) | cytosol | 2.7.8.8 | WEK_RS09120 | -
PSD141: Phosphatidylserine decarboxylase (n-C14:1) | H+ + phosphatidylserine (ditetradec-7-enoyl, n-C14:1) => CO2 + phosphatidylethanolamine (ditetradec-7-enoyl, n-C14:1) | cytosol | 4.1.1.65 | WEK_RS00740 | -
LPLIPAL1A141: Lysophospholipase L1 (2-acylglycerophosphotidate, n-C14:1) | 1-tetradec-7-enoyl-sn-glycerol 3-phosphate + H2O => Glycerol 3-phosphate + H+ + tetradecenoate (n-C14:1) | cytosol | 3.1.1.5 | WP_000487648.1 or WEK_RS02350 | -
G3PAT160: glycerol-3-phosphate acyltransferase (C16:0) | Glycerol 3-phosphate + Palmitoyl-ACP (n-C16:0ACP) => 1-hexadecanoyl-sn-glycerol 3-phosphate + acyl carrier protein | cytosol | 2.3.1.15 | (WP_001272796.1 or WEK_RS01320) or (WEK_RS16975 and WEK_RS06230) | -
ACOAAGPAT160: palmitoyl-1-acylglycerol-3-phosphate O-acyltransferase | 1-hexadecanoyl-sn-glycerol 3-phosphate + Palmitoyl-CoA (n-C16:0CoA) => CoA + 1,2-dihexadecanoyl-sn-glycerol 3-phosphate | cytosol | 2.3.1.51 | WP_000965722.1 or WEK_RS06415 or WP_001309817.1 or WEK_RS27050 | -
DASYN160: CDP-diacylglycerol synthetase (n-C16:0) | CTP + H+ + 1,2-dihexadecanoyl-sn-glycerol 3-phosphate => CDP-1,2-dihexadecanoylglycerol + Diphosphate | cytosol | 2.7.7.41 | WEK_RS15180 or WP_000922446.1 or WEK_RS22005 | -
CDAPPA160: CDP-Diacylglycerol pyrophostatase (n-C16:0) | CDP-1,2-dihexadecanoylglycerol + H2O => CMP + 2 H+ + 1,2-dihexadecanoyl-sn-glycerol 3-phosphate | cytosol | 3.6.1.26 | WP_000708998.1 or WEK_RS01915 | -
PGSA160: Phosphatidylglycerol synthase (n-C16:0) | CDP-1,2-dihexadecanoylglycerol + Glycerol 3-phosphate => CMP + H+ + Phosphatidylglycerophosphate (dihexadecanoyl, n-C16:0) | cytosol | 2.7.8.5 | WEK_RS15185 or WP_001160187.1 or WEK_RS12540 | -
PGPP160: phosphatidylglycerol phosphate phosphatase (n-C16:0) | H2O + Phosphatidylglycerophosphate (dihexadecanoyl, n-C16:0) => Phosphatidylglycerol (dihexadecanoyl, n-C16:0) + phosphate | cytosol | 3.1.3.27 | (WEK_RS20625 or WP_000154043.1) or (WP_001256552.1 or WEK_RS15530) | -
PSSA160: Phosphatidylserine syntase (n-C16:0) | CDP-1,2-dihexadecanoylglycerol + L-serine => CMP + H+ + phosphatidylserine (dihexadecanoyl, n-C16:0) | cytosol | 2.7.8.8 | WEK_RS09120 | -
PSD160: Phosphatidylserine decarboxylase (n-C16:0) | H+ + phosphatidylserine (dihexadecanoyl, n-C16:0) => CO2 + phosphatidylethanolamine (dihexadecanoyl, n-C16:0) | cytosol | 4.1.1.65 | WEK_RS00740 | -
AGPAT160: 1-hexadecanoyl-sn-glycerol 3-phosphate O-acyltransferase (n-C16:0) | 1-hexadecanoyl-sn-glycerol 3-phosphate + Palmitoyl-ACP (n-C16:0ACP) => acyl carrier protein + 1,2-dihexadecanoyl-sn-glycerol 3-phosphate | cytosol | 2.3.1.51 | WP_000965722.1 or WEK_RS06415 or WP_001309817.1 or WEK_RS27050 | -
LPLIPAL1A160: Lysophospholipase L1 (2-acylglycerophosphotidate, n-C16:0) | 1-hexadecanoyl-sn-glycerol 3-phosphate + H2O => Glycerol 3-phosphate + H+ + Hexadecanoate (n-C16:0) | cytosol | 3.1.1.5 | WP_000487648.1 or WEK_RS02350 | -
G3PAT161: glycerol-3-phosphate acyltransferase (C16:1) | Glycerol 3-phosphate + cis-hexadec-9-enoyl-[acyl-carrier protein] (n-C16:1) => 1-hexadec-9-enoyl-sn-glycerol 3-phosphate + acyl carrier protein | cytosol | 2.3.1.15 | (WP_001272796.1 or WEK_RS01320) or (WEK_RS16975 and WEK_RS06230) | -
AGPAT161: 1-hexadec-7-enoyl-sn-glycerol 3-phosphate O-acyltransferase (n-C16:1) | 1-hexadec-9-enoyl-sn-glycerol 3-phosphate + cis-hexadec-9-enoyl-[acyl-carrier protein] (n-C16:1) => acyl carrier protein + 1,2-dihexadec-9-enoyl-sn-glycerol 3-phosphate | cytosol | 2.3.1.51 | WP_000965722.1 or WEK_RS06415 or WEK_RS27050 or WP_001309817.1 | -
DASYN161: CDP-diacylglycerol synthetase (n-C16:1) | CTP + H+ + 1,2-dihexadec-9-enoyl-sn-glycerol 3-phosphate => CDP-1,2-dihexadec-9-enoylglycerol + Diphosphate | cytosol | 2.7.7.41 | WEK_RS22005 or WP_000922446.1 or WEK_RS15180 | -
CDAPPA161: CDP-Diacylglycerol pyrophostatase (n-C16:1) | CDP-1,2-dihexadec-9-enoylglycerol + H2O => CMP + 2 H+ + 1,2-dihexadec-9-enoyl-sn-glycerol 3-phosphate | cytosol | 3.6.1.26 | WP_000708998.1 or WEK_RS01915 | -
PGSA161: Phosphatidylglycerol synthase (n-C16:1) | CDP-1,2-dihexadec-9-enoylglycerol + Glycerol 3-phosphate => CMP + H+ + Phosphatidylglycerophosphate (dihexadec-9-enoyl, n-C16:1) | cytosol | 2.7.8.5 | WEK_RS12540 or WP_001160187.1 or WEK_RS15185 | -
PGPP161: phosphatidylglycerol phosphate phosphatase (n-C16:1) | H2O + Phosphatidylglycerophosphate (dihexadec-9-enoyl, n-C16:1) => Phosphatidylglycerol (dihexadec-9-enoyl, n-C16:1) + phosphate | cytosol | 3.1.3.27 | (WP_000154043.1 or WEK_RS20625) or (WEK_RS15530 or WP_001256552.1) | -
PSSA161: Phosphatidylserine syntase (n-C16:1) | CDP-1,2-dihexadec-9-enoylglycerol + L-serine => CMP + H+ + phosphatidylserine (dihexadec-9-enoyl, n-C16:1) | cytosol | 2.7.8.8 | WEK_RS09120 | -
PSD161: Phosphatidylserine decarboxylase (n-C16:1) | H+ + phosphatidylserine (dihexadec-9-enoyl, n-C16:1) => CO2 + phosphatidylethanolamine (dihexadec-9enoyl, n-C16:1) | cytosol | 4.1.1.65 | WEK_RS00740 | -
LPLIPAL1A161: Lysophospholipase L1 (2-acylglycerophosphotidate, n-C16:1) | 1-hexadec-9-enoyl-sn-glycerol 3-phosphate + H2O => Glycerol 3-phosphate + H+ + Hexadecenoate (n-C16:1) | cytosol | 3.1.1.5 | WP_000487648.1 or WEK_RS02350 | -
G3PAT180: glycerol-3-phosphate acyltransferase (C18:0) | Glycerol 3-phosphate + Octadecanoyl-ACP (n-C18:0ACP) => 1-octadecanoyl-sn-glycerol 3-phosphate + acyl carrier protein | cytosol | 2.3.1.15 | (WP_001272796.1 or WEK_RS01320) or (WEK_RS16975 and WEK_RS06230) | -
ACOAAGPAT180: stearoyl-1-acylglycerol-3-phosphate O-acyltransferase | 1-octadecanoyl-sn-glycerol 3-phosphate + Stearoyl-CoA (n-C18:0CoA) => CoA + 1,2-dioctadecanoyl-sn-glycerol 3-phosphate | cytosol | 2.3.1.51 | WEK_RS06415 or WP_000965722.1 or WEK_RS27050 or WP_001309817.1 | -
DASYN180: CDP-diacylglycerol synthetase (n-C18:0) | CTP + H+ + 1,2-dioctadecanoyl-sn-glycerol 3-phosphate => CDP-1,2-dioctadecanoylglycerol + Diphosphate | cytosol | 2.7.7.41 | WEK_RS15180 or WP_000922446.1 or WEK_RS22005 | -
CDAPPA180: CDP-Diacylglycerol pyrophostatase (n-C18:0) | CDP-1,2-dioctadecanoylglycerol + H2O => CMP + 2 H+ + 1,2-dioctadecanoyl-sn-glycerol 3-phosphate | cytosol | 3.6.1.26 | WEK_RS01915 or WP_000708998.1 | -
PGSA180: Phosphatidylglycerol synthase (n-C18:0) | CDP-1,2-dioctadecanoylglycerol + Glycerol 3-phosphate => CMP + H+ + Phosphatidylglycerophosphate (dioctadecanoyl, n-C18:0) | cytosol | 2.7.8.5 | WEK_RS15185 or WP_001160187.1 or WEK_RS12540 | -
PGPP180: phosphatidylglycerol phosphate phosphatase (n-C18:0) | H2O + Phosphatidylglycerophosphate (dioctadecanoyl, n-C18:0) => Phosphatidylglycerol (dioctadecanoyl, n-C18:0) + phosphate | cytosol | 3.1.3.27 | (WP_000154043.1 or WEK_RS20625) or (WP_001256552.1 or WEK_RS15530) | -
PSSA180: Phosphatidylserine syntase (n-C18:0) | CDP-1,2-dioctadecanoylglycerol + L-serine => CMP + H+ + phosphatidylserine (dioctadecanoyl, n-C18:0) | cytosol | 2.7.8.8 | WEK_RS09120 | -
PSD180: Phosphatidylserine decarboxylase (n-C18:0) | H+ + phosphatidylserine (dioctadecanoyl, n-C18:0) => CO2 + phosphatidylethanolamine (dioctadecanoyl, n-C18:0) | cytosol | 4.1.1.65 | WEK_RS00740 | -
AGPAT180: 1-octadecanoyl-sn-glycerol 3-phosphate O-acyltransferase (n-C18:0) | 1-octadecanoyl-sn-glycerol 3-phosphate + Octadecanoyl-ACP (n-C18:0ACP) => acyl carrier protein + 1,2-dioctadecanoyl-sn-glycerol 3-phosphate | cytosol | 2.3.1.51 | WEK_RS06415 or WP_000965722.1 or WEK_RS27050 or WP_001309817.1 | -
LPLIPAL1A180: Lysophospholipase L1 (2-acylglycerophosphotidate, n-C18:0) | 1-octadecanoyl-sn-glycerol 3-phosphate + H2O => Glycerol 3-phosphate + H+ + octadecanoate (n-C18:0) | cytosol | 3.1.1.5 | WP_000487648.1 or WEK_RS02350 | -
G3PAT181: glycerol-3-phosphate acyltransferase (C18:1) | Glycerol 3-phosphate + cis-octadec-11-enoyl-[acyl-carrier protein] (n-C18:1) => 1-octadec-11-enoyl-sn-glycerol 3-phosphate + acyl carrier protein | cytosol | 2.3.1.15 | (WEK_RS01320 or WP_001272796.1) or (WEK_RS16975 and WEK_RS06230) | -
AGPAT181: 1-octadec-7-enoyl-sn-glycerol 3-phosphate O-acyltransferase (n-C18:1) | 1-octadec-11-enoyl-sn-glycerol 3-phosphate + cis-octadec-11-enoyl-[acyl-carrier protein] (n-C18:1) => acyl carrier protein + 1,2-dioctadec-11-enoyl-sn-glycerol 3-phosphate | cytosol | 2.3.1.51 | WEK_RS06415 or WP_000965722.1 or WP_001309817.1 or WEK_RS27050 | -
DASYN181: CDP-diacylglycerol synthetase (n-C18:1) | CTP + H+ + 1,2-dioctadec-11-enoyl-sn-glycerol 3-phosphate => CDP-1,2-dioctadec-11-enoylglycerol + Diphosphate | cytosol | 2.7.7.41 | WP_000922446.1 or WEK_RS15180 or WEK_RS22005 | -
CDAPPA181: CDP-Diacylglycerol pyrophostatase (n-C18:1) | CDP-1,2-dioctadec-11-enoylglycerol + H2O => CMP + 2 H+ + 1,2-dioctadec-11-enoyl-sn-glycerol 3-phosphate | cytosol | 3.6.1.26 | WEK_RS01915 or WP_000708998.1 | -
PGSA181: Phosphatidylglycerol synthase (n-C18:1) | CDP-1,2-dioctadec-11-enoylglycerol + Glycerol 3-phosphate => CMP + H+ + Phosphatidylglycerophosphate (dioctadec-11-enoyl, n-C18:1) | cytosol | 2.7.8.5 | WEK_RS15185 or WP_001160187.1 or WEK_RS12540 | -
PGPP181: phosphatidylglycerol phosphate phosphatase (n-C18:1) | H2O + Phosphatidylglycerophosphate (dioctadec-11-enoyl, n-C18:1) => Phosphatidylglycerol (dioctadec-11-enoyl, n-C18:1) + phosphate | cytosol | 3.1.3.27 | (WEK_RS20625 or WP_000154043.1) or (WEK_RS15530 or WP_001256552.1) | -
PSSA181: Phosphatidylserine syntase (n-C18:1) | CDP-1,2-dioctadec-11-enoylglycerol + L-serine => CMP + H+ + phosphatidylserine (dioctadec-11-enoyl, n-C18:1) | cytosol | 2.7.8.8 | WEK_RS09120 | -
PSD181: Phosphatidylserine decarboxylase (n-C18:1) | H+ + phosphatidylserine (dioctadec-11-enoyl, n-C18:1) => CO2 + phosphatidylethanolamine (dioctadec-11-enoyl, n-C18:1) | cytosol | 4.1.1.65 | WEK_RS00740 | -
LPLIPAL1A181: Lysophospholipase L1 (2-acylglycerophosphotidate, n-C18:1) | 1-octadec-11-enoyl-sn-glycerol 3-phosphate + H2O => Glycerol 3-phosphate + H+ + octadecenoate (n-C18:1) | cytosol | 3.1.1.5 | WEK_RS02350 or WP_000487648.1 | -
G3PATAI15: anteisopentadecanoyl-glycerol-3-phosphate O-acyltransferase | fa4coa,Anteiso-C15:0 CoA Anteisopentadecanoyl-CoA + Glycerol 3-phosphate + H+ => 1-anteisopentadecanoyl-sn-glycerol 3-phosphate (12-methyl-tetradecanoyl, anteiso-C15) + CoA | cytosol | 2.3.1.15 | (WEK_RS01320 or WP_001272796.1) or (WEK_RS06230 and WEK_RS16975) | -
ACOAAGPATAI15: anteisopentadecanoyl-1-acylglycerol-3-phosphate O-acyltransferase | 1-anteisopentadecanoyl-sn-glycerol 3-phosphate (12-methyl-tetradecanoyl, anteiso-C15) + fa4coa,Anteiso-C15:0 CoA Anteisopentadecanoyl-CoA => CoA + H+ + 1,2-dianteisopentadecanoyl-sn-glycerol 3-phosphate (12-methyl-tetradecanoyl, anteiso-C15) | cytosol | 2.3.1.51 | WP_001309817.1 or WEK_RS27050 or WP_000965722.1 or WEK_RS06415 | -
DASYNAI15: anteisopentadecanoyl-phosphatidate cytidylyltransferase | CTP + H+ + 1,2-dianteisopentadecanoyl-sn-glycerol 3-phosphate (12-methyl-tetradecanoyl, anteiso-C15) => CDP-1,2-dianteisopentadecanoylglycerol (12-methyl-tetradecanoyl, anteiso-C15) + Diphosphate | cytosol | 2.7.7.41 | WP_000922446.1 or WEK_RS15180 or WEK_RS22005 | -
PGSAAI15: anteisopentadecanoyl-CDPdiacylglycerolsn-glycerol-3-phosphate 3-phosphatidyltransferase | CDP-1,2-dianteisopentadecanoylglycerol (12-methyl-tetradecanoyl, anteiso-C15) + Glycerol 3-phosphate => CMP + H+ + Phosphatidylglycerophosphate (12-methyl-tetradecanoyl, anteiso-C15) | cytosol | 2.7.8.5 | WEK_RS15185 or WP_001160187.1 or WEK_RS12540 | -
PGPPAI15: anteisopentadecanoyl-Phosphatidylglycerophosphate phosphohydrolase | H2O + Phosphatidylglycerophosphate (12-methyl-tetradecanoyl, anteiso-C15) => Phosphatidylglycerol (12-methyl-tetradecanoyl, anteiso-C15) + phosphate | cytosol | 3.1.3.27 | (WP_000154043.1 or WEK_RS20625) or (WP_001256552.1 or WEK_RS15530) | -
PSSAAI15: anteisopentadecanoyl-CDPdiacylglycerol-serine O-phosphatidyltransferase | CDP-1,2-dianteisopentadecanoylglycerol (12-methyl-tetradecanoyl, anteiso-C15) + L-serine => CMP + H+ + Phosphatidylserine (12-methyl-tetradecanoyl, anteiso-C15) | cytosol | 2.7.8.8 | WEK_RS09120 | -
PSDAI15: anteisopentadecanoyl-phosphatidylserine decarboxylase | H+ + Phosphatidylserine (12-methyl-tetradecanoyl, anteiso-C15) => CO2 + Phosphatidylethanolamine (12-methyl-tetradecanoyl, anteiso-C15) | cytosol | 4.1.1.65 | WEK_RS00740 | -
G3PATAI17: anteisoheptadecanoyl-glycerol-3-phosphate O-acyltransferase | fa12coa,Anteiso-C17:0 CoA Anteisoheptadecanoyl-CoA + Glycerol 3-phosphate => 1-anteisoheptadecanoyl-sn-glycerol 3-phosphate (14-methyl-hexadecanoyl, anteiso-C17) + CoA | cytosol | 2.3.1.15 | (WP_001272796.1 or WEK_RS01320) or (WEK_RS16975 and WEK_RS06230) | -
ACOAAGPATAI17: anteisoheptadecanoyl-1-acylglycerol-3-phosphate O-acyltransferase | 1-anteisoheptadecanoyl-sn-glycerol 3-phosphate (14-methyl-hexadecanoyl, anteiso-C17) + fa12coa,Anteiso-C17:0 CoA Anteisoheptadecanoyl-CoA => CoA + 1,2-dianteisoheptadecanoyl-sn-glycerol 3-phosphate (14-methyl-hexadecanoyl, anteiso-C17) | cytosol | 2.3.1.51 | WP_001309817.1 or WEK_RS27050 or WEK_RS06415 or WP_000965722.1 | -
DASYNAI17: anteisoheptadecanoyl-phosphatidate cytidylyltransferase | CTP + H+ + 1,2-dianteisoheptadecanoyl-sn-glycerol 3-phosphate (14-methyl-hexadecanoyl, anteiso-C17) => CDP-1,2-dianteisoheptadecanoylglycerol (14-methyl-hexadecanoyl, anteiso-C17) + Diphosphate | cytosol | 2.7.7.41 | WEK_RS22005 or WP_000922446.1 or WEK_RS15180 | -
PGSAAI17: anteisoheptadecanoyl-CDPdiacylglycerolsn-glycerol-3-phosphate 3-phosphatidyltransferase | CDP-1,2-dianteisoheptadecanoylglycerol (14-methyl-hexadecanoyl, anteiso-C17) + Glycerol 3-phosphate => CMP + H+ + Phosphatidylglycerophosphate (14-methyl-hexadecanoyl, anteiso-C17) | cytosol | 2.7.8.5 | WEK_RS15185 or WEK_RS12540 or WP_001160187.1 | -
PGPPAI17: anteisoheptadecanoyl-Phosphatidylglycerophosphate phosphohydrolase | H2O + Phosphatidylglycerophosphate (14-methyl-hexadecanoyl, anteiso-C17) => Phosphatidylglycerol (14-methyl-hexadecanoyl, anteiso-C17) + phosphate | cytosol | 3.1.3.27 | (WEK_RS20625 or WP_000154043.1) or (WEK_RS15530 or WP_001256552.1) | -
PSSAAI17: anteisoheptadecanoyl-CDPdiacylglycerol-serine O-phosphatidyltransferase | CDP-1,2-dianteisoheptadecanoylglycerol (14-methyl-hexadecanoyl, anteiso-C17) + L-serine => CMP + H+ + Phosphatidylserine (14-methyl-hexadecanoyl, anteiso-C17) | cytosol | 2.7.8.8 | WEK_RS09120 | -